Amino Acid Metabolism in an organism or community that the file does not name
Subsystem of P2_C4 (Mvgnu/glyclact), a genome-scale metabolic model of an organism or community that the file does not name. It holds 23 reactions and 2 genes.
The model file names no subsystems; reactions are grouped by the subsystem or pathway that their identifiers have in BiGG, VMH, KEGG or MetaCyc, so a group may be only a fragment of its pathway.

- (S)-2-Acetolactate + Thiamine diphosphate ⇌ Hydroxy ethyl Thiamin diphosphate + Pyruvate in the cytosol. Acetolactate synthase (EC 2.2.1.6), encoded by FAMNLECB_00478.
- Gly asn L + H2O ⇌ L-Asparagine + Glycine in the cytosol. Aminopeptidase, encoded by FAMNLECB_02199.
- Gly asp L + H2O ⇌ L-Aspartate + Glycine in the cytosol. Aminopeptidase, encoded by FAMNLECB_02199.
- Ala L asp L + H2O ⇌ L-Alanine + L-Aspartate in the cytosol. Aminopeptidase, encoded by FAMNLECB_02199.
- Ala-Gln + H2O ⇌ L-Alanine + L-Glutamine in the cytosol. Aminopeptidase, encoded by FAMNLECB_02199.
- H2O + H+ + Met L ala L C8H16N2O3S ⇌ L-Alanine + L-Methionine in the cytosol. Aminopeptidase, encoded by FAMNLECB_02199.
- Ala-L-Thr-L + H2O ⇌ L-Alanine + L-Threonine in the cytosol. Aminopeptidase, encoded by FAMNLECB_02199.
- L-alanylglycine + H2O ⇌ L-Alanine + Glycine in the cytosol. Aminopeptidase, encoded by FAMNLECB_02199.
- Ala L glu L + H2O ⇌ L-Alanine + L-Glutamate in the cytosol. Aminopeptidase, encoded by FAMNLECB_02199.
- Ala-Leu + H2O ⇌ L-Alanine + L-Leucine in the cytosol. Aminopeptidase, encoded by FAMNLECB_02199.
- Ala-His + H2O ⇌ L-Alanine + L-Histidine in the cytosol. Aminopeptidase, encoded by FAMNLECB_02199.
- Gly-Leu + H2O ⇌ Glycine + L-Leucine + H+ in the cytosol. Gly-Leu aminopeptidase, encoded by FAMNLECB_02199.
- Gly-Gln + H2O ⇌ L-Glutamine + Glycine in the cytosol. Aminopeptidase, encoded by FAMNLECB_02199.
- Gly glu L + H2O ⇌ L-Glutamate + Glycine in the cytosol. Aminopeptidase, encoded by FAMNLECB_02199.
- Gly-Met + H2O ⇌ Glycine + L-Methionine in the cytosol. Aminopeptidase, encoded by FAMNLECB_02199.
- Gly-Cys + H2O ⇌ L-Cysteine + Glycine + H+ in the cytosol. Gly-Cys aminopeptidase, encoded by FAMNLECB_02199.
- Gly-Phe + H2O ⇌ Glycine + L-Phenylalanine + H+ in the cytosol. Gly-Phe aminopeptidase, encoded by FAMNLECB_02199.
- Gly-Tyr + H2O ⇌ Glycine + L-Tyrosine + H+ in the cytosol. Gly-Try aminopeptidase, encoded by FAMNLECB_02199.
- H2O + L-Threonine O-3-phosphate ⇌ Phosphate + L-Threonine in the cytosol. Phospho-threonine phosphatase, no gene assigned.
- Gly pro L C7H12N2O3 + H2O → Glycine + H+ + L-Proline in the cytosol. Aminopeptidase, encoded by FAMNLECB_02199.
- H2O + Lysine-glutamine-glycine tripeptide → L-Glutamate + Glycine + L-Lysine in the cytosol. Aminopeptidase, encoded by FAMNLECB_02199.
- Glycine-glycine-glutamine tripeptide + H2O → L-Glutamine + 2 Glycine in the cytosol. Aminopeptidase, encoded by FAMNLECB_02199.
- H2O + Serine-glutamine-glycine tripeptide → L-Glutamate + Glycine + L-Serine in the cytosol. Aminopeptidase, encoded by FAMNLECB_02199.